Nitrogen metabolism in an organism or community that the file does not name
Subsystem of MacPyrAA_SEED_model (natJimenez/eukaryo_methods), a genome-scale metabolic model of an organism or community that the file does not name. It holds 3 reactions and 4 genes.
The model file names no subsystems; reactions are grouped by the subsystem or pathway that their identifiers have in BiGG, VMH, KEGG or MetaCyc, so a group may be only a fragment of its pathway.

- H+ + H2CO3 <=> H2O + CO2 in the cytosol_0. carbonate hydro lyase carbon dioxide forming (EC 4.2.1.1), encoded by unknown gene.
- H+ + H2CO3 <=> H2O + CO2 in the stroma_0. carbonate hydro lyase carbon dioxide forming d0 (EC 4.2.1.1), encoded by unknown gene.
- NADH + H+ + Nitrate => H2O + NAD + Nitrite in the cytosol_0. nitrite NAD plus oxidoreductase (EC 1.6.6.1, 1.7.1.1, 1.7.1.2), encoded by 1203663.estExt_Genewise1.C_26_t30059 or 742053.CE742052_1441 or 5061580.estExt_Genemark4.C_28_t30422 or 9777275.fgenesh2_kg.contig_50;TRINITY_DN158457_c0_g1_i1.